blankName (bioengtaltech/eciYali5-GEM): Fructose and mannose metabolism
Organism: Yarrowia lipolytica CLIB122
16 reactions and 10 genes.

1. D-sorbitol dehydrogenase (D-fructose producing)
   NAD + D-glucitol + 4.23064 prot_Q6C648 → H+_p+1 + NADH + D-fructose  (cytoplasm)
   Genes: YALI0E12463g

2. mannose-1-phosphate guanylyltransferase
   H+_p+1 + GTP + D-mannose 1-phosphate + 0.760472 prot_Q6CCU3 → diphosphate + GDP-alpha-D-mannose  (cytoplasm)
   Genes: YALI0C06490g

3. mannitol dehydrogenase (reversible)
   H+_p+1 + NADPH + D-fructose + 0.122083 prot_Q6CEE9 → D-mannitol + NADP(+)  (cytoplasm)
   Genes: YALI0B16192g

4. mannitol dehydrogenase
   D-mannitol + NADP(+) + 0.461302 prot_Q6CEE9 → H+_p+1 + NADPH + D-fructose  (cytoplasm)
   Genes: YALI0B16192g

5. hexokinase (D-fructose:ATP)
   ATP + D-fructose + 0.26384 prot_F2Z672 → H+_p+1 + ADP + D-fructose 6-phosphate  (cytoplasm)
   Genes: YALI0B22308g

6. mannose-6-phosphate isomerase (reversible)
   D-fructose 6-phosphate + 0.0898306 prot_Q6CE59 → D-mannose 6-phosphate  (cytoplasm)
   Genes: YALI0B18348g

7. mannose-6-phosphate isomerase
   D-mannose 6-phosphate + 0.566678 prot_Q6CE59 → D-fructose 6-phosphate  (cytoplasm)
   Genes: YALI0B18348g

8. 6-phosphofructo-2-kinase
   ATP + D-fructose 6-phosphate + 0.477621 prot_Q6C045 → H+_p+1 + ADP + beta-D-fructose 2,6-bisphosphate  (cytoplasm)
   Genes: YALI0F27885g

9. fructose-2,6-bisphosphate 2-phosphatase
   beta-D-fructose 2,6-bisphosphate + H2O + 4.52472 prot_Q6C5J2 → D-fructose 6-phosphate + phosphate  (cytoplasm)
   Genes: YALI0E17633g

10. 6-phosphofructo-2-kinase
   ATP + D-fructose 6-phosphate + 0.349361 prot_Q6C8B6 → H+_p+1 + ADP + beta-D-fructose 2,6-bisphosphate  (cytoplasm)
   Genes: YALI0D21010g

11. phosphomannomutase (reversible)
   D-mannose 6-phosphate + 0.100128 prot_Q6C985 → D-mannose 1-phosphate  (cytoplasm)
   Genes: YALI0D13112g

12. phosphomannomutase
   D-mannose 1-phosphate + 0.092998 prot_Q6C985 → D-mannose 6-phosphate  (cytoplasm)
   Genes: YALI0D13112g

13. hexokinase (D-mannose:ATP)
   ATP + D-mannose + 0.26384 prot_F2Z672 → H+_p+1 + ADP + D-mannose 6-phosphate  (cytoplasm)
   Genes: YALI0B22308g

14. L-sorbitol dehydrogenase (L-sorbose-producing)
   NAD + L-glucitol + 4.23064 prot_Q6C648 → H+_p+1 + NADH + L-sorbose  (cytoplasm)
   Genes: YALI0E12463g

15. D-fructose 1-phosphate D-glyceraldehyde-3-phosphate-lyase
   D-fructose 1-phosphate + 1.35305 prot_Q6C4K5 → D-glyceraldehyde + dihydroxyacetone phosphate  (cytoplasm)
   Genes: YALI0E26004g

16. D-fructose 1-phosphate D-glyceraldehyde-3-phosphate-lyase (reversible)
   D-glyceraldehyde + dihydroxyacetone phosphate + 1.11824 prot_Q6C4K5 → D-fructose 1-phosphate  (cytoplasm)
   Genes: YALI0E26004g

Genes: YALI0E26004g, YALI0E12463g, YALI0E17633g, YALI0B22308g, YALI0C06490g, YALI0B18348g, YALI0D13112g, YALI0F27885g, YALI0D21010g, YALI0B16192g